AGORA2 Streptococcus pneumoniae GA47597: Valine, leucine, and isoleucine metabolism
Organism: Streptococcus pneumoniae GA47597
22 reactions and 15 genes.

reaction | equation | compartment | EC | gene rule | PMID
dihydroxy-acid dehydratase (2,3-dihydroxy-3-methylbutanoate) | (R)-2,3-Dihydroxy-3-methylbutanoate → 3-methyl-2-oxobutanoate + H2O | cytosol | 4.2.1.9 | 760842.3.2015.peg | -
3-methyl-2-oxobutanoate synthase | 3-Carboxy-3-hydroxy-4-methylpentanoate + CoA + H+ ⇌ 3-methyl-2-oxobutanoate + Acetyl-CoA + H2O | cytosol | 2.3.3.13, 4.1.3.12 | 760842.3.1202.peg or 760842.3.1203.peg or 760842.3.950.peg | -
Valine Transaminase | 2-Oxoglutarate + L-valine ⇌ 3-methyl-2-oxobutanoate + L-glutamate | cytosol | 2.6.1.42, 2.6.1.6 | 760842.3.747_18.peg or 760842.3.945_18.peg | -
Isoleucine Transaminase | 2-Oxoglutarate + L-isoleucine ⇌ 3-methyl-2-oxopentanoate + L-glutamate | cytosol | 2.6.1.42 | 760842.3.747_18.peg or 760842.3.945_18.peg | -
2-oxoisovalerate dehydrogenase (acylating; 3-methyl-2-oxopentanoate) | 3-methyl-2-oxopentanoate + CoA + NAD+ → 2-methylbutanoyl-CoA(4-) + CO2 + NADH | cytosol | 1.2.1.25 | - | -
Leucine Transaminase | 2-Oxoglutarate + L-leucine ⇌ 4-methyl-2-oxopentanoate + L-glutamate | cytosol | 2.6.1.42, 2.6.1.6, 2.6.1.67 | 760842.3.747_18.peg or 760842.3.945_18.peg | -
2-oxoisovalerate dehydrogenase (acylating; 4-methyl-2-oxopentaoate) | 4-methyl-2-oxopentanoate + CoA + NAD+ ⇌ CO2 + Isovaleryl-CoA + NADH | cytosol | 1.2.1.25 | - | -
(2R,3S)-3-methylmalate:NAD+ oxidoreductase | D-erythro-3-Methylmalate + NAD+ → 2-Oxobutanoate + CO2 + NADH | cytosol | - | 760842.3.1200.peg or 760842.3.1201.peg | -
(S)-2-Aceto-2-hydroxybutanoate pyruvate-lyase (carboxylating) | 2-Oxobutanoate + Hydroxy ethyl Thiamin diphosphate ⇌ (S)-2-Aceto-2-hydroxybutanoate + Thiamine diphosphate | cytosol | 2.2.1.6 | 760842.3.383_6.peg or 760842.3.384_7.peg | -
(S)-2-Aceto-2-hydroxybutanoate isomerase | (S)-2-Aceto-2-hydroxybutanoate ⇌ (R)-3-Hydroxy-3-methyl-2-oxopentanoate | cytosol | 1.1.1.86, 5.4.99.3 | CN37_RS05055 | -
(R)-2,3-Dihydroxy-3-methylpentanoate:NADP+ oxidoreductase | (R)-2,3-Dihydroxy-3-methylpentanoate + NADP+ ⇌ (R)-3-Hydroxy-3-methyl-2-oxopentanoate + H+ + NADPH | cytosol | 1.1.1.86 | CN37_RS05055 | -
ketol-acid reductoisomerase (2-Acetolactate) | (S)-2-Aceto-2-hydroxybutanoate + H+ + NADPH ⇌ (R)-2,3-Dihydroxy-3-methylpentanoate + NADP+ | cytosol | 1.1.1.86 | 760842.3.385.peg | -
Dihydroxy-acid dehydratase (2,3-dihydroxy-3-methylpentanoate) | (R)-2,3-Dihydroxy-3-methylpentanoate → 3-methyl-2-oxopentanoate + H2O | cytosol | 4.2.1.9 | 760842.3.2015.peg | -
pyruvatethiamin diphosphate acetaldehydetransferase | H+ + Pyruvate + Thiamine diphosphate → CO2 + Hydroxy ethyl Thiamin diphosphate | cytosol | 2.2.1.6 | CN37_RS05050 and CN37_RS05045 | -
2-Acetolactate pyruvate-lyase (carboxylating) | (S)-2-Acetolactate + Thiamine diphosphate ⇌ Hydroxy ethyl Thiamin diphosphate + Pyruvate | cytosol | 2.2.1.6 | 760842.3.383_6.peg or 760842.3.384_7.peg | -
3-isopropylmalate dehydrogenase (EC 1.1.1.85) | 3-Carboxy-2-hydroxy-4-methylpentanoate + NAD+ ⇌ 3-Carboxy-4-methyl-2-oxopentanoate + H+ + NADH | cytosol | 1.1.1.85 | 760842.3.1200.peg or 760842.3.1201.peg | -
2-Oxo-4-methyl-3-carboxypentanoate decarboxylation | 3-Carboxy-4-methyl-2-oxopentanoate + H+ → 4-methyl-2-oxopentanoate + CO2 | cytosol | 1.1.1.85 | - | -
3-isopropylmalate dehydratase | 3-Carboxy-2-hydroxy-4-methylpentanoate ⇌ 2-Isopropylmaleate + H2O | cytosol | 4.2.1.33 | 760842.3.1198_16.peg | -
2-isopropylmalate hydratase | 2-Isopropylmaleate + H2O ⇌ 3-Carboxy-3-hydroxy-4-methylpentanoate | cytosol | 4.2.1.33 | 760842.3.1198_16.peg | -
ketol-acid reductoisomerase (2,3-dihydroxy-3-methylbutanoate) | (R)-2,3-Dihydroxy-3-methylbutanoate + NADP+ ⇌ (S)-2-Acetolactate + H+ + NADPH | cytosol | 1.1.1.86 | 760842.3.385.peg | -
(S)-2-Acetolactate isomerase | (S)-2-Acetolactate ⇌ 2-Oxo-3-hydroxyisovalerate | cytosol | 5.4.99.3, 1.1.1.86 | 760842.3.385.peg | -
ketol-acid reductoisomerase (2,3-dihydroxy-3-methylbutanoate) | (R)-2,3-Dihydroxy-3-methylbutanoate + NADP+ ⇌ 2-Oxo-3-hydroxyisovalerate + H+ + NADPH | cytosol | 1.1.1.86 | 760842.3.385.peg | -